Organism: Bos taurus
Category: Metabolic
Propagated by homology from PW040130

Summary:
A triglyceride (TG, triacylglycerol, TAG, or triacylglyceride) is an ester derived from glycerol and three fatty acids. Triglycerides are the main constituents of body fat in humans and other animals, as well as vegetable fat. They are also present in the blood to enable the bidirectional transference of adipose fat and blood glucose from the liver, and are a major component of human skin oils. (Wikipedia) De novo biosynthesis of triglycerides is also known as the phosphatidic acid pathway, and it is mainly associated with the liver and adipose tissue. All membrane-localized enzymes are coloured dark green in the image. First, dihydroxyacetone phosphate (or glycerone phosphate) from glycolysis is used by the cytosolic enzyme glycerol-3-phosphate dehydrogenase [NAD(+)] to synthesize sn-glycerol 3-phosphate. Second, the mitochondrial outer membrane enzyme glycerol-3-phosphate acyltransferase esterifies an acyl-group to the sn-1 position of sn-glycerol 3-phosphate to form 1-acyl-sn-glycerol 3-phosphate (lysophosphatidic acid or LPA). The next three steps are localized to the endoplasmic reticulum membrane. The enzyme 1-acyl-sn-glycerol-3-phosphate acyltransferase converts LPA into phosphatidic acid (1,2-diacyl-sn-glycerol 3-phosphate) by esterifying an acyl-group to the sn-2 position of the glycerol backbone. Next, magnesium-dependent phosphatidate phosphatase catalyzes the conversion of phosphatidic acid into diacylglycerol. Last, the enzyme diacylglycerol O-acyltransferase synthesizes triacylglycerol from diacylglycerol and a fatty acyl-CoA.

Proteins:
Glycerol-3-phosphate dehydrogenase [NAD(+)], cytoplasmic (GPD1, Q5EA88)

Metabolites:
Anteisoheneicosanoyl-CoA; Anteisopentacosanoyl-CoA; Coenzyme A; DG(a-25:0/a-21:0/0:0); Dihydroxyacetone phosphate; Glycerol 3-phosphate; Hydrogen Ion; Isodocosanoyl-CoA; LysoPA(a-25:0/0:0); NAD; NADH; PA(a-25:0/a-21:0); Phosphate; TG(a-25:0/a-21:0/i-22:0); Water

Reactions among these elements:
1. Dihydroxyacetone phosphate + NADH => Glycerol 3-phosphate + NAD; catalysed by Glycerol-3-phosphate dehydrogenase [NAD(+)], cytoplasmic (GPD1)
2. Anteisopentacosanoyl-CoA + Glycerol 3-phosphate => Coenzyme A + LysoPA(a-25:0/0:0); catalysed by Glycerol-3-phosphate acyltransferase (GNPAT)
3. LysoPA(a-25:0/0:0) + Anteisoheneicosanoyl-CoA => Coenzyme A + PA(a-25:0/a-21:0); catalysed by 1-Acyl-sn-glycerol-3-phosphate acyltransferase
4. PA(a-25:0/a-21:0) + Water => DG(a-25:0/a-21:0/0:0) + Phosphate; catalysed by Phosphatidate phosphatase
5. DG(a-25:0/a-21:0/0:0) + Isodocosanoyl-CoA => TG(a-25:0/a-21:0/i-22:0) + Coenzyme A; catalysed by Diacylglycerol O-acyltransferase

Pathway: De Novo Triacylglycerol Biosynthesis TG(a-25:0/a-21:0/i-22:0) (PW165000)